Generic genome-scale metabolic model of Homo sapiens (jyryu3161/troppo), a genome-scale metabolic model of Homo sapiens: subsystems with one or two reactions

Protein assembly
- 498 ATP + 10 glycyl-tRNA(gly) + 499 H2O + 11 L-alanyl-tRNA(ala) + 9 L-arginyl-tRNA(arg) + 4 L-asparaginyl-tRNA(asn) + 12 L-aspartyl-tRNA(asp) + 3 L-cysteinyl-tRNA(cys) + 10 L-glutaminyl-tRNA(gln) + 6 L-glutamyl-tRNA(glu) + 3 L-histidyl-tRNA(his) + 9 L-isoleucyl-tRNA(ile) + 15 L-leucyl-tRNA(leu) + 11 L-lysyl-tRNA(lys) + 4 L-methionyl-tRNA(met) + 6 L-phenylalanyl-tRNA(phe) + 12 L-prolyl-tRNA(pro) + 8 L-seryl-tRNA(ser) + 12 L-threonyl-tRNA(thr) + 2 L-tryptophanyl-tRNA(trp) + 2 L-tyrosyl-tRNA(tyr) + 17 L-valyl-tRNA(val) -> 498 ADP + 666 H+ + mitothioredoxin + 498 Pi + 11 tRNA(ala) + 9 tRNA(arg) + 4 tRNA(asn) + 12 tRNA(asp) + 3 tRNA(cys) + 10 tRNA(gln) + 6 tRNA(glu) + 10 tRNA(gly) + 3 tRNA(his) + 9 tRNA(ile) + 15 tRNA(leu) + 11 tRNA(lys) + 4 tRNA(met) + 6 tRNA(phe) + 12 tRNA(pro) + 8 tRNA(ser) + 12 tRNA(thr) + 2 tRNA(trp) + 2 tRNA(tyr) + 17 tRNA(val) in the cytosol. HMR_5168, no gene assigned. PMID 10591208, 12032145, 12080052, 15461802, 15489334, 16195549.
- 0.6 alanine + 0.377 arginine + 0.2881 asparagine + 0.359 aspartate + 0.145 cysteine + 0.386 glutamate + 0.322 glutamine + 0.538 glycine + 0.143 histidine + 0.324 isoleucine + 0.564 leucine + 0.57 lysine + 0.138 methionine + 0.219 phenylalanine + 0.313 proline + 0.43 serine + 0.386 threonine + 0.044 tryptophan + 0.182 tyrosine + 0.416 valine -> [protein] in the cytosol. PROTEIN BS, no gene assigned.

Fatty acid desaturation (odd-chain)
- H+ + heptadecanoyl-CoA + NADPH + O2 -> (10Z)-heptadecenoyl-CoA + 2 H2O + NADP+ in the cytosol. Stearoyl Coenzyme A 9-Desaturase (EC 1.14.19.1), encoded by SCD or SCD5.
- H+ + heptadecanoyl-CoA + NADPH + O2 -> 9-heptadecenoyl-CoA + 2 H2O + NADP+ in the cytosol. Stearoyl Coenzyme A 9-Desaturase (EC 1.14.19.1), encoded by SCD or SCD5.

Lipoic acid metabolism
- H+ + lipoic acid + NADH <-> dihydrolipoate + NAD+ in the cytosol. Dihydrolipoyl Dehydrogenase (EC 1.8.1.4), encoded by DLD.

Beta oxidation of unsaturated fatty acids (n-7) (peroxisomal)
- (13Z)-eicosenoyl-CoA + O2 -> H2O2 + trans,cis-2,13-eicosadienoyl-CoA in the peroxisome. HMR_3356 (EC 1.3.3.6), encoded by ACOX3 or ACOX1.

Cholesterol biosynthesis 2
- 5alpha-cholesta-7,24-dien-3beta-ol + H+ + NADPH -> lathosterol + NADP+ in the cytosol. HMR_1533 (EC 1.3.1.72), encoded by DHCR24. PMID 7946524.
- H+ + lathosterol + NADPH + O2 -> 2 H2O + NADP+ + provitamin D3 in the cytosol. HMR_1558 (EC 1.14.21.6), encoded by SC5D. PMID 11731337, 7946524.

Glucocorticoid biosynthesis
- 17alpha-hydroxyprogesterone + NADPH + O2 -> 4-androstene-3,17-dione + acetate + H2O + NADP+ in the cytosol. HMR_1985 (EC 1.14.99.-), encoded by CYP17A1 or BCO2. PMID 7578007, 10049998, 10049998, 7578007.
- 17alpha-hydroxyprogesterone + NADPH + O2 <-> 4-androstene-3,17-dione + acetate + H2O + NADP+ in the endoplasmic reticulum. HMR_1987 (EC 1.14.99.-), encoded by CYP17A1 or BCO2. PMID 7578007, 10049998, 10049998, 7578007.

Biotin metabolism
- apoC-lys_btn + ATP + HCO3- -> ADP + carboxybiotin-carboxyl-carrier + H+ + Pi in the cytosol. HMR_7672 (EC 6.3.4.14), encoded by ACACB or ACACA.
- acetyl-CoA + carboxybiotin-carboxyl-carrier -> apoC-lys_btn + malonyl-CoA in the cytosol. HMR_7673 (EC 6.4.1.2), encoded by ACACB or ACACA.

Heme synthesis
- Fe2+ + protoporphyrin -> 2 H+ + heme in the mitochondria. Ferrochelatase, Mitochondrial (EC 4.99.1.1), encoded by FECH. PMID 7983009.
- 1.5 O2 + protoporphyrinogen IX -> 3 H2O + protoporphyrin in the cytosol. Protoporphyrinogen Oxidase (Aerobic), no gene assigned. PMID 21749716.

Heme degradation
- 5 H+ + heme + 3 NADPH + 3 O2 -> biliverdin + CO + Fe2+ + 3 H2O + 3 NADP+ in the cytosol. Heme Oxygenase 1 (EC 1.14.99.3), encoded by HMOX1 or HMOX2. PMID 16356137.
- bilirubin + UDP-glucuronate <-> bilirubin-monoglucuronoside + UDP in the cytosol. UDP-Glucuronosyltransferase 1-10 Precursor, Cytosol, no gene assigned. PMID 21749716.

Phenylalanine metabolism
- AKG + phenylalanine <-> glutamate + phenylpyruvate in the mitochondria. Phenylalanine Transaminase, Mitochondrial (EC 2.6.1.58), encoded by GOT2 or TAT.
- NAD+ + Phenyllactate <-> H+ + NADH + phenylpyruvate in the cytosol. Formation of Phenyl-Lactate (EC 1.1.1.28), no gene assigned.

Urea cycle
- 4-aminobutanal <-> 1-pyrroline + H2O in the cytosol. RE0691 (EC 2.6.1.82), no gene assigned. PMID 10047787, 7040832.

Vitamin B2 metabolism
- FAD + H2O -> AMP + 2 H+ + FMN in the extracellular. FAD Diphosphatase (EC 3.6.1.18, 3.6.1.9), encoded by ENPP1.

CoA synthesis
- ATP + cysteine + D-4-phosphopantothenate -> (R)-4-phosphopantothenoyl-cysteine + AMP + H+ + PPi in the cytosol. Phosphopantothenate-Cysteine Ligase (EC 3.1.3.4), encoded by PPCS.